# Degradation of aromatic compounds - Helicobacter pylori SouthAfrica7
KEGG pathway hes01220
Organism: Helicobacter pylori SouthAfrica7 (Prokaryotes > Bacteria > Campylobacterota > Helicobacter)
Projected from a reference pathway through KEGG orthologs, so not all of it need apply to this organism.
Class: Pathway map

Microorganisms are known to be capable of degrading diverse chemical substances including man-made chemicals in the environment that are mostly aromatic compounds. This diagram illustrates combination patterns of reaction modules for biodegradation of aromatic compounds, consisting of three main types of ring dihydroxylation modules, followed by meta- or ortho-cleavage modules, together with an optional preprocessing module for converting methyl group to carboxyl group on the aromatic ring.

Reactions
- 2-Hydroxymuconate <=> gamma-Oxalocrotonate (R03966, EC 5.3.2.6). Catalysed by 4-oxalocrotonate tautomerase: HPSA_04475.
- 2-Hydroxy-5-methyl-cis,cis-muconate <=> 2-Oxo-5-methyl-cis-muconate (R05389, EC 5.3.2.6). Catalysed by 4-oxalocrotonate tautomerase: HPSA_04475.
- Phenol => 4-Hydroxybenzoate. 4-Hydroxybenzoate <=> Phenol + CO2 (R01238, EC 4.1.1.61). Catalysed by flavin prenyltransferase: HPSA_07015.
